A KEGG organism pathway
Organism: Pseudomonas monteilii SB3101 (Prokaryotes > Bacteria > other Gammaproteobacteria > Pseudomonas) (part 1 of 10)
The steps and any description are KEGG's general ones. This genome's genes are matched to them by orthology.

## Reaction sequence 1
(1) Acetyl-[acyl-carrier protein] + Malonyl-[acyl-carrier protein] <=> Acetoacetyl-[acp]. Acetyl-[acyl-carrier protein] + Malonyl-[acyl-carrier protein] <=> Acetoacetyl-[acp] + CO2 + Acyl-carrier protein (R04355, EC 2.3.1.179, 2.3.1.41). Catalysed by 3-oxoacyl-[acyl-carrier-protein] synthase I: X970_16745; 3-oxoacyl-[acyl-carrier-protein] synthase II: X970_05685, X970_09810, X970_09815.
(2) Acetoacetyl-[acp] <=> (3R)-3-Hydroxybutanoyl-[acyl-carrier protein]. (3R)-3-Hydroxybutanoyl-[acyl-carrier protein] + NADP+ <=> Acetoacetyl-[acp] + NADPH + H+ (R04533, EC 1.1.1.100). Catalysed by 3-oxoacyl-[acyl-carrier protein] reductase: X970_01325, X970_05380, fabG (X970_05675), X970_08345, X970_09825.
(3) (3R)-3-Hydroxybutanoyl-[acyl-carrier protein] <=> But-2-enoyl-[acyl-carrier protein]. (3R)-3-Hydroxybutanoyl-[acyl-carrier protein] <=> But-2-enoyl-[acyl-carrier protein] + H2O (R04428, EC 4.2.1.59). Catalysed by 3-hydroxyacyl-[acyl-carrier protein] dehydratase / trans-2-decenoyl-[acyl-carrier protein] isomerase: X970_16740; 3-hydroxyacyl-[acyl-carrier-protein] dehydratase: X970_04135.
(4) But-2-enoyl-[acyl-carrier protein] <=> Butyryl-[acp]. Butyryl-[acp] + NAD+ <=> But-2-enoyl-[acyl-carrier protein] + NADH + H+ (R04429, EC 1.3.1.9). Catalysed by enoyl-[acyl-carrier protein] reductase / trans-2-enoyl-CoA reductase (NAD+): X970_21620.
(5) Butyryl-[acp] + Malonyl-[acyl-carrier protein] <=> 3-Oxohexanoyl-[acp]. Butyryl-[acp] + Malonyl-[acyl-carrier protein] <=> 3-Oxohexanoyl-[acp] + CO2 + Acyl-carrier protein (R04952, EC 2.3.1.179, 2.3.1.41). Catalysed by 3-oxoacyl-[acyl-carrier-protein] synthase I: X970_16745; 3-oxoacyl-[acyl-carrier-protein] synthase II: X970_05685, X970_09810, X970_09815.
(6) 3-Oxohexanoyl-[acp] <=> (3R)-3-Hydroxyhexanoyl-[acyl-carrier protein]. (3R)-3-Hydroxyhexanoyl-[acyl-carrier protein] + NADP+ <=> 3-Oxohexanoyl-[acp] + NADPH + H+ (R04953, EC 1.1.1.100). Catalysed by 3-oxoacyl-[acyl-carrier protein] reductase: X970_01325, X970_05380, fabG, X970_08345, X970_09825.
(7) (3R)-3-Hydroxyhexanoyl-[acyl-carrier protein] <=> trans-Hex-2-enoyl-[acp]. (3R)-3-Hydroxyhexanoyl-[acyl-carrier protein] <=> trans-Hex-2-enoyl-[acp] + H2O (R04954, EC 4.2.1.59). Catalysed by 3-hydroxyacyl-[acyl-carrier protein] dehydratase / trans-2-decenoyl-[acyl-carrier protein] isomerase: X970_16740; 3-hydroxyacyl-[acyl-carrier-protein] dehydratase: X970_04135.
(8) trans-Hex-2-enoyl-[acp] <=> Hexanoyl-[acp]. Hexanoyl-[acp] + NAD+ <=> trans-Hex-2-enoyl-[acp] + NADH + H+ (R04955, EC 1.3.1.9). Catalysed by enoyl-[acyl-carrier protein] reductase / trans-2-enoyl-CoA reductase (NAD+): X970_21620.
(9) Hexanoyl-[acp] + Malonyl-[acyl-carrier protein] <=> 3-Oxooctanoyl-[acp]. Hexanoyl-[acp] + Malonyl-[acyl-carrier protein] <=> 3-Oxooctanoyl-[acp] + CO2 + Acyl-carrier protein (R04957, EC 2.3.1.179, 2.3.1.41). Catalysed by 3-oxoacyl-[acyl-carrier-protein] synthase I: X970_16745; 3-oxoacyl-[acyl-carrier-protein] synthase II: X970_05685, X970_09810, X970_09815.
(10) 3-Oxooctanoyl-[acp] <=> (3R)-3-Hydroxyoctanoyl-[acyl-carrier protein]. (3R)-3-Hydroxyoctanoyl-[acyl-carrier protein] + NADP+ <=> 3-Oxooctanoyl-[acp] + NADPH + H+ (R04536, EC 1.1.1.100). Catalysed by 3-oxoacyl-[acyl-carrier protein] reductase: X970_01325, X970_05380, fabG, X970_08345, X970_09825.
(11) (3R)-3-Hydroxyoctanoyl-[acyl-carrier protein] <=> trans-Oct-2-enoyl-[acp]. (3R)-3-Hydroxyoctanoyl-[acyl-carrier protein] <=> trans-Oct-2-enoyl-[acp] + H2O (R04537, EC 4.2.1.59). Catalysed by 3-hydroxyacyl-[acyl-carrier protein] dehydratase / trans-2-decenoyl-[acyl-carrier protein] isomerase: X970_16740; 3-hydroxyacyl-[acyl-carrier-protein] dehydratase: X970_04135.
(12) trans-Oct-2-enoyl-[acp] <=> Octanoyl-[acp]. Octanoyl-[acp] + NAD+ <=> trans-Oct-2-enoyl-[acp] + NADH + H+ (R04958, EC 1.3.1.9). Catalysed by enoyl-[acyl-carrier protein] reductase / trans-2-enoyl-CoA reductase (NAD+): X970_21620.
(13) Octanoyl-[acp] + Malonyl-[acyl-carrier protein] <=> 3-Oxodecanoyl-[acp]. Octanoyl-[acp] + Malonyl-[acyl-carrier protein] <=> 3-Oxodecanoyl-[acp] + CO2 + Acyl-carrier protein (R04960, EC 2.3.1.179, 2.3.1.41). Catalysed by 3-oxoacyl-[acyl-carrier-protein] synthase I: X970_16745; 3-oxoacyl-[acyl-carrier-protein] synthase II: X970_05685, X970_09810, X970_09815.
(14) 3-Oxodecanoyl-[acp] <=> (3R)-3-Hydroxydecanoyl-[acyl-carrier protein]. (3R)-3-Hydroxydecanoyl-[acyl-carrier protein] + NADP+ <=> 3-Oxodecanoyl-[acp] + NADPH (R04534, EC 1.1.1.100). Catalysed by 3-oxoacyl-[acyl-carrier protein] reductase: X970_01325, X970_05380, fabG, X970_08345, X970_09825.
(15) (3R)-3-Hydroxydecanoyl-[acyl-carrier protein] <=> trans-Dec-2-enoyl-[acp]. (3R)-3-Hydroxydecanoyl-[acyl-carrier protein] <=> trans-Dec-2-enoyl-[acp] + H2O (R04535, EC 4.2.1.59). Catalysed by 3-hydroxyacyl-[acyl-carrier protein] dehydratase / trans-2-decenoyl-[acyl-carrier protein] isomerase: X970_16740; 3-hydroxyacyl-[acyl-carrier-protein] dehydratase: X970_04135.
(16) trans-Dec-2-enoyl-[acp] <=> Decanoyl-[acp]. Decanoyl-[acp] + NAD+ <=> trans-Dec-2-enoyl-[acp] + NADH + H+ (R04961, EC 1.3.1.9). Catalysed by enoyl-[acyl-carrier protein] reductase / trans-2-enoyl-CoA reductase (NAD+): X970_21620.
(17) Decanoyl-[acp] + Malonyl-[acyl-carrier protein] <=> 3-Oxododecanoyl-[acp]. Decanoyl-[acp] + Malonyl-[acyl-carrier protein] <=> 3-Oxododecanoyl-[acp] + CO2 + Acyl-carrier protein (R04963, EC 2.3.1.179, 2.3.1.41). Catalysed by 3-oxoacyl-[acyl-carrier-protein] synthase I: X970_16745; 3-oxoacyl-[acyl-carrier-protein] synthase II: X970_05685, X970_09810, X970_09815.
(18) 3-Oxododecanoyl-[acp] <=> (3R)-3-Hydroxydodecanoyl-[acyl-carrier protein]. (3R)-3-Hydroxydodecanoyl-[acyl-carrier protein] + NADP+ <=> 3-Oxododecanoyl-[acp] + NADPH + H+ (R04964, EC 1.1.1.100). Catalysed by 3-oxoacyl-[acyl-carrier protein] reductase: X970_01325, X970_05380, fabG, X970_08345, X970_09825.
(19) (3R)-3-Hydroxydodecanoyl-[acyl-carrier protein] <=> trans-Dodec-2-enoyl-[acp]. (3R)-3-Hydroxydodecanoyl-[acyl-carrier protein] <=> trans-Dodec-2-enoyl-[acp] + H2O (R04965, EC 4.2.1.59). Catalysed by 3-hydroxyacyl-[acyl-carrier protein] dehydratase / trans-2-decenoyl-[acyl-carrier protein] isomerase: X970_16740; 3-hydroxyacyl-[acyl-carrier-protein] dehydratase: X970_04135.
(20) trans-Dodec-2-enoyl-[acp] <=> Dodecanoyl-[acyl-carrier protein]. Dodecanoyl-[acyl-carrier protein] + NAD+ <=> trans-Dodec-2-enoyl-[acp] + NADH + H+ (R04724, EC 1.3.1.9). Catalysed by enoyl-[acyl-carrier protein] reductase / trans-2-enoyl-CoA reductase (NAD+): X970_21620.
(21) Dodecanoyl-[acyl-carrier protein] + Malonyl-[acyl-carrier protein] <=> 3-Oxotetradecanoyl-[acp]. Dodecanoyl-[acyl-carrier protein] + Malonyl-[acyl-carrier protein] <=> 3-Oxotetradecanoyl-[acp] + CO2 + Acyl-carrier protein (R04726, EC 2.3.1.179, 2.3.1.41). Catalysed by 3-oxoacyl-[acyl-carrier-protein] synthase I: X970_16745; 3-oxoacyl-[acyl-carrier-protein] synthase II: X970_05685, X970_09810, X970_09815.
(22) 3-Oxotetradecanoyl-[acp] <=> (3R)-3-Hydroxytetradecanoyl-[acyl-carrier protein]. (3R)-3-Hydroxytetradecanoyl-[acyl-carrier protein] + NADP+ <=> 3-Oxotetradecanoyl-[acp] + NADPH + H+ (R04566, EC 1.1.1.100). Catalysed by 3-oxoacyl-[acyl-carrier protein] reductase: X970_01325, X970_05380, fabG, X970_08345, X970_09825.
(23) (3R)-3-Hydroxytetradecanoyl-[acyl-carrier protein] <=> trans-Tetradec-2-enoyl-[acp]. (3R)-3-Hydroxytetradecanoyl-[acyl-carrier protein] <=> trans-Tetradec-2-enoyl-[acp] + H2O (R04568, EC 4.2.1.59). Catalysed by 3-hydroxyacyl-[acyl-carrier protein] dehydratase / trans-2-decenoyl-[acyl-carrier protein] isomerase: X970_16740; 3-hydroxyacyl-[acyl-carrier-protein] dehydratase: X970_04135.
(24) trans-Tetradec-2-enoyl-[acp] <=> Tetradecanoyl-[acp]. Tetradecanoyl-[acp] + NAD+ <=> trans-Tetradec-2-enoyl-[acp] + NADH + H+ (R04966, EC 1.3.1.9). Catalysed by enoyl-[acyl-carrier protein] reductase / trans-2-enoyl-CoA reductase (NAD+): X970_21620.
(25) Tetradecanoyl-[acp] + Malonyl-[acyl-carrier protein] <=> 3-Oxohexadecanoyl-[acp]. Tetradecanoyl-[acp] + Malonyl-[acyl-carrier protein] <=> 3-Oxohexadecanoyl-[acp] + CO2 + Acyl-carrier protein (R04968, EC 2.3.1.179, 2.3.1.41). Catalysed by 3-oxoacyl-[acyl-carrier-protein] synthase I: X970_16745; 3-oxoacyl-[acyl-carrier-protein] synthase II: X970_05685, X970_09810, X970_09815.
(26) 3-Oxohexadecanoyl-[acp] <=> (3R)-3-Hydroxypalmitoyl-[acyl-carrier protein]. (3R)-3-Hydroxypalmitoyl-[acyl-carrier protein] + NADP+ <=> 3-Oxohexadecanoyl-[acp] + NADPH + H+ (R04543, EC 1.1.1.100). Catalysed by 3-oxoacyl-[acyl-carrier protein] reductase: X970_01325, X970_05380, fabG, X970_08345, X970_09825.
(27) (3R)-3-Hydroxypalmitoyl-[acyl-carrier protein] <=> trans-Hexadec-2-enoyl-[acp]. (3R)-3-Hydroxypalmitoyl-[acyl-carrier protein] <=> trans-Hexadec-2-enoyl-[acp] + H2O (R04544, EC 4.2.1.59). Catalysed by 3-hydroxyacyl-[acyl-carrier protein] dehydratase / trans-2-decenoyl-[acyl-carrier protein] isomerase: X970_16740; 3-hydroxyacyl-[acyl-carrier-protein] dehydratase: X970_04135.
(28) trans-Hexadec-2-enoyl-[acp] <=> Hexadecanoyl-[acp]. Hexadecanoyl-[acp] + NAD+ <=> trans-Hexadec-2-enoyl-[acp] + NADH + H+ (R04969, EC 1.3.1.9). Catalysed by enoyl-[acyl-carrier protein] reductase / trans-2-enoyl-CoA reductase (NAD+): X970_21620.

## Reaction sequence 2 (genes listed for only part of it)
(1) Palmitoyl-CoA <=> trans-Hexadec-2-enoyl-CoA. Palmitoyl-CoA + FAD <=> trans-Hexadec-2-enoyl-CoA + FADH2 (R01279, EC 1.3.8.7, 1.3.99.-). Catalysed by acyl-CoA dehydrogenase: X970_15000, X970_15455; acyl-CoA dehydrogenase: X970_05565.
(2) trans-Hexadec-2-enoyl-CoA <=> (S)-3-Hydroxyhexadecanoyl-CoA. (S)-3-Hydroxyhexadecanoyl-CoA <=> trans-Hexadec-2-enoyl-CoA + H2O (R04738, EC 4.2.1.17). Catalysed by enoyl-CoA hydratase: X970_06955, X970_12415; 3-hydroxyacyl-CoA dehydrogenase / enoyl-CoA hydratase / 3-hydroxybutyryl-CoA epimerase / enoyl-CoA isomerase: fadB (X970_06540).
(3) (S)-3-Hydroxyhexadecanoyl-CoA <=> 3-Oxopalmitoyl-CoA. (S)-3-Hydroxyhexadecanoyl-CoA + NAD+ <=> 3-Oxopalmitoyl-CoA + NADH + H+ (R04737, EC 1.1.1.35). Catalysed by 3-hydroxyacyl-CoA dehydrogenase / enoyl-CoA hydratase / 3-hydroxybutyryl-CoA epimerase / enoyl-CoA isomerase: fadB.
(4) 3-Oxopalmitoyl-CoA <=> Tetradecanoyl-CoA + Acetyl-CoA. Tetradecanoyl-CoA + Acetyl-CoA <=> CoA + 3-Oxopalmitoyl-CoA (R03991, EC 2.3.1.16). Catalysed by acetyl-CoA acyltransferase: fadA (X970_06545).
(5) Tetradecanoyl-CoA <=> trans-Tetradec-2-enoyl-CoA. Tetradecanoyl-CoA + FAD <=> trans-Tetradec-2-enoyl-CoA + FADH2 (R03990, EC 1.3.8.7, 1.3.99.-). Catalysed by acyl-CoA dehydrogenase: X970_15000, X970_15455; acyl-CoA dehydrogenase: X970_05565.
(6) trans-Tetradec-2-enoyl-CoA <=> (S)-3-Hydroxytetradecanoyl-CoA. (S)-3-Hydroxytetradecanoyl-CoA <=> trans-Tetradec-2-enoyl-CoA + H2O (R04740, EC 4.2.1.17). Catalysed by enoyl-CoA hydratase: X970_06955, X970_12415; 3-hydroxyacyl-CoA dehydrogenase / enoyl-CoA hydratase / 3-hydroxybutyryl-CoA epimerase / enoyl-CoA isomerase: fadB.
(7) (S)-3-Hydroxytetradecanoyl-CoA <=> 3-Oxotetradecanoyl-CoA. (S)-3-Hydroxytetradecanoyl-CoA + NAD+ <=> 3-Oxotetradecanoyl-CoA + NADH (R04739, EC 1.1.1.35). Catalysed by 3-hydroxyacyl-CoA dehydrogenase / enoyl-CoA hydratase / 3-hydroxybutyryl-CoA epimerase / enoyl-CoA isomerase: fadB.
(8) 3-Oxotetradecanoyl-CoA <=> Lauroyl-CoA + Acetyl-CoA. Lauroyl-CoA + Acetyl-CoA <=> CoA + 3-Oxotetradecanoyl-CoA (R03858, EC 2.3.1.16). Catalysed by acetyl-CoA acyltransferase: fadA.
(9) Lauroyl-CoA <=> 2-trans-Dodecenoyl-CoA. Lauroyl-CoA + FAD <=> 2-trans-Dodecenoyl-CoA + FADH2 (R03857, EC 1.3.8.7, 1.3.99.-). Catalysed by acyl-CoA dehydrogenase: X970_15000, X970_15455; acyl-CoA dehydrogenase: X970_05565.
(10) 2-trans-Dodecenoyl-CoA <=> (S)-3-Hydroxydodecanoyl-CoA. (S)-3-Hydroxydodecanoyl-CoA <=> 2-trans-Dodecenoyl-CoA + H2O (R04170, EC 4.2.1.17). Catalysed by enoyl-CoA hydratase: X970_06955, X970_12415; 3-hydroxyacyl-CoA dehydrogenase / enoyl-CoA hydratase / 3-hydroxybutyryl-CoA epimerase / enoyl-CoA isomerase: fadB.
(11) (S)-3-Hydroxydodecanoyl-CoA <=> 3-Oxododecanoyl-CoA. (S)-3-Hydroxydodecanoyl-CoA + NAD+ <=> 3-Oxododecanoyl-CoA + NADH + H+ (R04741, EC 1.1.1.35). Catalysed by 3-hydroxyacyl-CoA dehydrogenase / enoyl-CoA hydratase / 3-hydroxybutyryl-CoA epimerase / enoyl-CoA isomerase: fadB.
(12) 3-Oxododecanoyl-CoA <=> Decanoyl-CoA + Acetyl-CoA. Decanoyl-CoA + Acetyl-CoA <=> CoA + 3-Oxododecanoyl-CoA (R04742, EC 2.3.1.16). Catalysed by acetyl-CoA acyltransferase: fadA.
(13) Decanoyl-CoA <=> trans-Dec-2-enoyl-CoA. Decanoyl-CoA + FAD <=> trans-Dec-2-enoyl-CoA + FADH2 (R04754, EC 1.3.8.7, 1.3.99.-). Catalysed by acyl-CoA dehydrogenase: X970_15000, X970_15455; acyl-CoA dehydrogenase: X970_05565.
(14) trans-Dec-2-enoyl-CoA <=> (S)-Hydroxydecanoyl-CoA. (S)-Hydroxydecanoyl-CoA <=> trans-Dec-2-enoyl-CoA + H2O (R04744, EC 4.2.1.17). Catalysed by enoyl-CoA hydratase: X970_06955, X970_12415; 3-hydroxyacyl-CoA dehydrogenase / enoyl-CoA hydratase / 3-hydroxybutyryl-CoA epimerase / enoyl-CoA isomerase: fadB.
(15) (S)-Hydroxydecanoyl-CoA <=> 3-Oxodecanoyl-CoA. Reaction R04743. No gene is listed for this step.
(16) 3-Oxodecanoyl-CoA <=> Octanoyl-CoA + Acetyl-CoA. Octanoyl-CoA + Acetyl-CoA <=> CoA + 3-Oxodecanoyl-CoA (R03778, EC 2.3.1.16). Catalysed by acetyl-CoA acyltransferase: fadA.
(17) Octanoyl-CoA <=> trans-Oct-2-enoyl-CoA. Octanoyl-CoA + FAD <=> trans-Oct-2-enoyl-CoA + FADH2 (R03777, EC 1.3.8.7, 1.3.99.-). Catalysed by acyl-CoA dehydrogenase: X970_15000, X970_15455; acyl-CoA dehydrogenase: X970_05565.
(18) trans-Oct-2-enoyl-CoA <=> (S)-3-Hydroxyoctanoyl-CoA. (S)-3-Hydroxyoctanoyl-CoA <=> trans-Oct-2-enoyl-CoA + H2O (R04746, EC 4.2.1.17). Catalysed by enoyl-CoA hydratase: X970_06955, X970_12415; 3-hydroxyacyl-CoA dehydrogenase / enoyl-CoA hydratase / 3-hydroxybutyryl-CoA epimerase / enoyl-CoA isomerase: fadB.
(19) (S)-3-Hydroxyoctanoyl-CoA <=> 3-Oxooctanoyl-CoA. (S)-3-Hydroxyoctanoyl-CoA + NAD+ <=> 3-Oxooctanoyl-CoA + NADH + H+ (R04745, EC 1.1.1.35). Catalysed by 3-hydroxyacyl-CoA dehydrogenase / enoyl-CoA hydratase / 3-hydroxybutyryl-CoA epimerase / enoyl-CoA isomerase: fadB.
(20) 3-Oxooctanoyl-CoA <=> Hexanoyl-CoA + Acetyl-CoA. Hexanoyl-CoA + Acetyl-CoA <=> CoA + 3-Oxooctanoyl-CoA (R04747, EC 2.3.1.16). Catalysed by acetyl-CoA acyltransferase: fadA.
(21) Hexanoyl-CoA <=> trans-Hex-2-enoyl-CoA. Hexanoyl-CoA + FAD <=> trans-Hex-2-enoyl-CoA + FADH2 (R04751, EC 1.3.8.1, 1.3.8.7, 1.3.99.-). Catalysed by butyryl-CoA dehydrogenase: X970_06950; acyl-CoA dehydrogenase: X970_15000, X970_15455; acyl-CoA dehydrogenase: X970_05565.
(22) trans-Hex-2-enoyl-CoA <=> (S)-Hydroxyhexanoyl-CoA. (S)-Hydroxyhexanoyl-CoA <=> trans-Hex-2-enoyl-CoA + H2O (R04749, EC 4.2.1.17). Catalysed by enoyl-CoA hydratase: X970_06955, X970_12415; 3-hydroxyacyl-CoA dehydrogenase / enoyl-CoA hydratase / 3-hydroxybutyryl-CoA epimerase / enoyl-CoA isomerase: fadB.
(23) (S)-Hydroxyhexanoyl-CoA <=> 3-Oxohexanoyl-CoA. (S)-Hydroxyhexanoyl-CoA + NAD+ <=> 3-Oxohexanoyl-CoA + NADH + H+ (R04748, EC 1.1.1.35). Catalysed by 3-hydroxyacyl-CoA dehydrogenase / enoyl-CoA hydratase / 3-hydroxybutyryl-CoA epimerase / enoyl-CoA isomerase: fadB.
(24) 3-Oxohexanoyl-CoA <=> Butanoyl-CoA + Acetyl-CoA. Acetyl-CoA + Butanoyl-CoA <=> CoA + 3-Oxohexanoyl-CoA (R01177, EC 2.3.1.16, 2.3.1.9). Catalysed by acetyl-CoA C-acetyltransferase: X970_01330, X970_06945, X970_15165, X970_21635; acetyl-CoA acyltransferase: fadA.
(25) Butanoyl-CoA <=> Crotonoyl-CoA. Butanoyl-CoA + FAD <=> FADH2 + Crotonoyl-CoA (R01175, EC 1.3.8.1, 1.3.8.7, 1.3.99.-). Catalysed by butyryl-CoA dehydrogenase: X970_06950; acyl-CoA dehydrogenase: X970_15000, X970_15455; acyl-CoA dehydrogenase: X970_05565.
(26) Crotonoyl-CoA <=> (S)-3-Hydroxybutanoyl-CoA. (S)-3-Hydroxybutanoyl-CoA <=> Crotonoyl-CoA + H2O (R03026, EC 4.2.1.17). Catalysed by enoyl-CoA hydratase: X970_06955, X970_12415; 3-hydroxyacyl-CoA dehydrogenase / enoyl-CoA hydratase / 3-hydroxybutyryl-CoA epimerase / enoyl-CoA isomerase: fadB.
(27) (S)-3-Hydroxybutanoyl-CoA <=> Acetoacetyl-CoA. (S)-3-Hydroxybutanoyl-CoA + NAD+ <=> Acetoacetyl-CoA + NADH + H+ (R01975, EC 1.1.1.35). Catalysed by 3-hydroxyacyl-CoA dehydrogenase / enoyl-CoA hydratase / 3-hydroxybutyryl-CoA epimerase / enoyl-CoA isomerase: fadB.
(28) Acetoacetyl-CoA <=> Acetyl-CoA. 2 Acetyl-CoA <=> CoA + Acetoacetyl-CoA (R00238, EC 2.3.1.16, 2.3.1.9). Catalysed by acetyl-CoA C-acetyltransferase: X970_01330, X970_06945, X970_15165, X970_21635; acetyl-CoA acyltransferase: fadA.

## Reaction sequence 3
(1) Acetyl-CoA + Oxaloacetate <=> Citrate. Citrate + CoA <=> Acetyl-CoA + H2O + Oxaloacetate (R00351, EC 2.3.3.1, 2.3.3.5). Catalysed by citrate synthase: gltA (X970_16840); 2-methylcitrate synthase: X970_07520.
(2) Citrate <=> Isocitrate. Citrate <=> cis-Aconitate + H2O (R01325, EC 4.2.1.3). Catalysed by aconitate hydratase: X970_06415; aconitate hydratase 2 / 2-methylisocitrate dehydratase: X970_07540. Then: Isocitrate <=> cis-Aconitate + H2O (R01900, EC 4.2.1.3). Catalysed by aconitate hydratase: X970_06415; aconitate hydratase 2 / 2-methylisocitrate dehydratase: X970_07540. Alternatively: Citrate <=> Isocitrate (R01324, EC 4.2.1.3). Catalysed by aconitate hydratase: X970_06415; aconitate hydratase 2 / 2-methylisocitrate dehydratase: X970_07540.
(3) Isocitrate <=> 2-Oxoglutarate. Isocitrate + NADP+ <=> Oxalosuccinate + NADPH + H+ (R01899, EC 1.1.1.42). Catalysed by isocitrate dehydrogenase: X970_15945, X970_15950. Then: Oxalosuccinate <=> 2-Oxoglutarate + CO2 (R00268, EC 1.1.1.42). Catalysed by isocitrate dehydrogenase: X970_15945, X970_15950. Alternatively: Isocitrate + NADP+ <=> 2-Oxoglutarate + CO2 + NADPH + H+ (R00267, EC 1.1.1.42). Catalysed by isocitrate dehydrogenase: X970_15945, X970_15950.
(4) 2-Oxoglutarate + Enzyme N6-(lipoyl)lysine => [Dihydrolipoyllysine-residue succinyltransferase] S-succinyldihydrolipoyllysine. 2-Oxoglutarate + Thiamin diphosphate <=> 3-Carboxy-1-hydroxypropyl-ThPP + CO2 (R00621, EC 1.2.4.2). Catalysed by 2-oxoglutarate dehydrogenase E1 component: X970_16815. Then: 3-Carboxy-1-hydroxypropyl-ThPP + Enzyme N6-(lipoyl)lysine <=> [Dihydrolipoyllysine-residue succinyltransferase] S-succinyldihydrolipoyllysine + Thiamin diphosphate (R03316, EC 1.2.4.2). Catalysed by 2-oxoglutarate dehydrogenase E1 component: X970_16815. Alternatively: 2-Oxoglutarate + Enzyme N6-(lipoyl)lysine <=> [Dihydrolipoyllysine-residue succinyltransferase] S-succinyldihydrolipoyllysine + CO2 (R01700, EC 1.2.4.2). Catalysed by 2-oxoglutarate dehydrogenase E1 component: X970_16815.
(5) [Dihydrolipoyllysine-residue succinyltransferase] S-succinyldihydrolipoyllysine => Succinyl-CoA + Enzyme N6-(dihydrolipoyl)lysine. Succinyl-CoA + Enzyme N6-(dihydrolipoyl)lysine <=> CoA + [Dihydrolipoyllysine-residue succinyltransferase] S-succinyldihydrolipoyllysine (R02570, EC 2.3.1.61). Catalysed by 2-oxoglutarate dehydrogenase E2 component (dihydrolipoamide succinyltransferase): X970_16810.
(6) Enzyme N6-(dihydrolipoyl)lysine <=> Enzyme N6-(lipoyl)lysine. Enzyme N6-(dihydrolipoyl)lysine + NAD+ <=> Enzyme N6-(lipoyl)lysine + NADH + H+ (R07618, EC 1.8.1.4). Catalysed by dihydrolipoyl dehydrogenase: X970_16805, X970_17935, X970_25420.
(7) Succinyl-CoA <=> Succinate. ATP + Succinate + CoA <=> ADP + Orthophosphate + Succinyl-CoA (R00405, EC 6.2.1.5). Catalysed by succinyl-CoA synthetase alpha subunit: X970_16795; succinyl-CoA synthetase beta subunit: sucC (X970_16800). Alternatively: Succinyl-CoA + Acetate <=> Acetyl-CoA + Succinate (R10343, EC 2.8.3.18). Catalysed by succinyl-CoA:acetate CoA-transferase: X970_26445.
(8) Succinate <=> Fumarate. Quinone + Succinate <=> Hydroquinone + Fumarate (R02164, EC 1.3.5.1). Catalysed by succinate dehydrogenase flavoprotein subunit: sdhA (X970_16825); succinate dehydrogenase iron-sulfur subunit: sdhB (X970_16820); succinate dehydrogenase cytochrome b subunit: X970_16835; succinate dehydrogenase membrane anchor subunit: X970_16830.
(9) Fumarate <=> (S)-Malate. (S)-Malate <=> Fumarate + H2O (R01082, EC 4.2.1.2). Catalysed by fumarate hydratase, class I: X970_20780; fumarate hydratase, class II: X970_03085, fumC (X970_04880).
(10) (S)-Malate <=> Oxaloacetate. (S)-Malate + NAD+ <=> Oxaloacetate + NADH + H+ (R00342, EC 1.1.1.37). Catalysed by malate dehydrogenase: X970_01675. Alternatively: (S)-Malate + Quinone <=> Oxaloacetate + Hydroquinone (R00361, EC 1.1.5.4). Catalysed by malate dehydrogenase (quinone): X970_02250, X970_06455, X970_07390, X970_13975, X970_19030.

## Reaction sequence 4
(1) 5-Phospho-alpha-D-ribose 1-diphosphate + L-Glutamine <=> 5-Phosphoribosylamine. 5-Phosphoribosylamine + Diphosphate + L-Glutamate <=> L-Glutamine + 5-Phospho-alpha-D-ribose 1-diphosphate + H2O (R01072, EC 2.4.2.14). Catalysed by amidophosphoribosyltransferase: X970_05915.
(2) 5-Phosphoribosylamine <=> 5'-Phosphoribosylglycinamide. ATP + 5-Phosphoribosylamine + Glycine <=> ADP + Orthophosphate + 5'-Phosphoribosylglycinamide (R04144, EC 6.3.4.13). Catalysed by phosphoribosylamine---glycine ligase: X970_22645.
(3) 5'-Phosphoribosylglycinamide <=> 5'-Phosphoribosyl-N-formylglycinamide. 10-Formyltetrahydrofolate + 5'-Phosphoribosylglycinamide <=> Tetrahydrofolate + 5'-Phosphoribosyl-N-formylglycinamide (R04325, EC 2.1.2.2). Catalysed by phosphoribosylglycinamide formyltransferase 1: purN (X970_04410). Alternatively: Formate + ATP + 5'-Phosphoribosylglycinamide <=> ADP + Orthophosphate + 5'-Phosphoribosyl-N-formylglycinamide (R06974, EC 6.3.1.21). Catalysed by phosphoribosylglycinamide formyltransferase 2: purT (X970_03675).
(4) 5'-Phosphoribosyl-N-formylglycinamide <=> 2-(Formamido)-N1-(5'-phosphoribosyl)acetamidine. ATP + 5'-Phosphoribosyl-N-formylglycinamide + L-Glutamine + H2O <=> ADP + Orthophosphate + 2-(Formamido)-N1-(5'-phosphoribosyl)acetamidine + L-Glutamate (R04463, EC 6.3.5.3). Catalysed by phosphoribosylformylglycinamidine synthase: X970_03535.
(5) 2-(Formamido)-N1-(5'-phosphoribosyl)acetamidine <=> Aminoimidazole ribotide. ATP + 2-(Formamido)-N1-(5'-phosphoribosyl)acetamidine <=> ADP + Orthophosphate + Aminoimidazole ribotide (R04208, EC 6.3.3.1). Catalysed by phosphoribosylformylglycinamidine cyclo-ligase: X970_04415.
(6) Aminoimidazole ribotide <=> 5-Carboxyamino-1-(5-phospho-D-ribosyl)imidazole. ATP + Aminoimidazole ribotide + HCO3- <=> ADP + Orthophosphate + 5-Carboxyamino-1-(5-phospho-D-ribosyl)imidazole (R07404, EC 6.3.4.18). Catalysed by 5-(carboxyamino)imidazole ribonucleotide synthase: X970_25260.
(7) 5-Carboxyamino-1-(5-phospho-D-ribosyl)imidazole <=> 1-(5-Phospho-D-ribosyl)-5-amino-4-imidazolecarboxylate (R07405, EC 5.4.99.18). Catalysed by 5-(carboxyamino)imidazole ribonucleotide mutase: X970_25265.
(8) 1-(5-Phospho-D-ribosyl)-5-amino-4-imidazolecarboxylate <=> 1-(5'-Phosphoribosyl)-5-amino-4-(N-succinocarboxamide)-imidazole. ATP + 1-(5-Phospho-D-ribosyl)-5-amino-4-imidazolecarboxylate + L-Aspartate <=> ADP + Orthophosphate + 1-(5'-Phosphoribosyl)-5-amino-4-(N-succinocarboxamide)-imidazole (R04591, EC 6.3.2.6). Catalysed by phosphoribosylaminoimidazole-succinocarboxamide synthase: X970_19065.
(9) 1-(5'-Phosphoribosyl)-5-amino-4-(N-succinocarboxamide)-imidazole <=> 1-(5'-Phosphoribosyl)-5-amino-4-imidazolecarboxamide. 1-(5'-Phosphoribosyl)-5-amino-4-(N-succinocarboxamide)-imidazole <=> Fumarate + 1-(5'-Phosphoribosyl)-5-amino-4-imidazolecarboxamide (R04559, EC 4.3.2.2). Catalysed by adenylosuccinate lyase: X970_15970.
(10) 1-(5'-Phosphoribosyl)-5-amino-4-imidazolecarboxamide <=> 1-(5'-Phosphoribosyl)-5-formamido-4-imidazolecarboxamide. 10-Formyltetrahydrofolate + 1-(5'-Phosphoribosyl)-5-amino-4-imidazolecarboxamide <=> Tetrahydrofolate + 1-(5'-Phosphoribosyl)-5-formamido-4-imidazolecarboxamide (R04560, EC 2.1.2.3). Catalysed by phosphoribosylaminoimidazolecarboxamide formyltransferase / IMP cyclohydrolase: purH (X970_22640).
(11) 1-(5'-Phosphoribosyl)-5-formamido-4-imidazolecarboxamide <=> IMP. IMP + H2O <=> 1-(5'-Phosphoribosyl)-5-formamido-4-imidazolecarboxamide (R01127, EC 3.5.4.10). Catalysed by phosphoribosylaminoimidazolecarboxamide formyltransferase / IMP cyclohydrolase: purH.

## Reaction sequence 5
(1) beta-D-Glucose 6-phosphate <=> D-Glucono-1,5-lactone 6-phosphate. beta-D-Glucose 6-phosphate + NADP+ <=> D-Glucono-1,5-lactone 6-phosphate + NADPH + H+ (R02736, EC 1.1.1.363, 1.1.1.49). Catalysed by glucose-6-phosphate 1-dehydrogenase: X970_03450, X970_16075, X970_25340. Alternatively: beta-D-Glucose 6-phosphate + NAD+ <=> D-Glucono-1,5-lactone 6-phosphate + NADH + H+ (R10907, EC 1.1.1.363). Catalysed by glucose-6-phosphate 1-dehydrogenase: X970_03450, X970_16075, X970_25340.
(2) D-Glucono-1,5-lactone 6-phosphate <=> 6-Phospho-D-gluconate. D-Glucono-1,5-lactone 6-phosphate + H2O <=> 6-Phospho-D-gluconate (R02035, EC 3.1.1.31). Catalysed by 6-phosphogluconolactonase: X970_03455; 6-phosphogluconolactonase: X970_06045.
(3) 6-Phospho-D-gluconate <=> D-Ribulose 5-phosphate. 6-Phospho-D-gluconate + NADP+ <=> D-Ribulose 5-phosphate + CO2 + NADPH + H+ (R01528, EC 1.1.1.44). Catalysed by 6-phosphogluconate dehydrogenase: X970_16080. Alternatively: 6-Phospho-D-gluconate + NAD+ <=> D-Ribulose 5-phosphate + CO2 + NADH + H+ (R10221, EC 1.1.1.343). Catalysed by 6-phosphogluconate dehydrogenase: X970_16080.
(4) D-Ribulose 5-phosphate <=> D-Xylulose 5-phosphate (R01529, EC 5.1.3.1). Catalysed by ribulose-phosphate 3-epimerase: X970_00440.
(5) From the product of step 3: D-Ribulose 5-phosphate <=> D-Ribose 5-phosphate. D-Ribose 5-phosphate <=> D-Ribulose 5-phosphate (R01056, EC 5.3.1.6). Catalysed by ribose 5-phosphate isomerase A: X970_24320.
(6) D-Ribose 5-phosphate + D-Xylulose 5-phosphate <=> Sedoheptulose 7-phosphate + D-Glyceraldehyde 3-phosphate. Sedoheptulose 7-phosphate + D-Glyceraldehyde 3-phosphate <=> D-Ribose 5-phosphate + D-Xylulose 5-phosphate (R01641, EC 2.2.1.1). Catalysed by transketolase: X970_09170, X970_09175, X970_16250, X970_23380.
(7) Sedoheptulose 7-phosphate + D-Glyceraldehyde 3-phosphate <=> D-Erythrose 4-phosphate + D-Fructose 6-phosphate (R08575, EC 2.2.1.2). Catalysed by transaldolase: X970_06705.
(8) D-Erythrose 4-phosphate + D-Xylulose 5-phosphate <=> D-Fructose 6-phosphate + D-Glyceraldehyde 3-phosphate. D-Fructose 6-phosphate + D-Glyceraldehyde 3-phosphate <=> D-Erythrose 4-phosphate + D-Xylulose 5-phosphate (R01067, EC 2.2.1.1). Catalysed by transketolase: X970_09170, X970_09175, X970_16250, X970_23380.
(9) D-Fructose 6-phosphate <=> alpha-D-Glucose 6-phosphate. alpha-D-Glucose 6-phosphate <=> D-Fructose 6-phosphate (R13199, EC 5.3.1.9). Catalysed by glucose-6-phosphate isomerase: X970_22060.
(10) alpha-D-Glucose 6-phosphate <=> beta-D-Glucose 6-phosphate (R02739, EC 5.1.3.15, 5.3.1.9). Catalysed by glucose-6-phosphate 1-epimerase: X970_25245; glucose-6-phosphate isomerase: X970_22060.

## Reaction sequence 6
(1) Pyruvate <=> (S)-2-Acetolactate. (S)-2-Acetolactate + CO2 <=> 2 Pyruvate (R00226, EC 2.2.1.6). Catalysed by acetolactate synthase I/II/III large subunit: X970_12190, X970_19755, X970_20595, X970_21940; acetolactate synthase I/III small subunit: X970_21935.
(2) (S)-2-Acetolactate <=> 3-Hydroxy-3-methyl-2-oxobutanoic acid (R05071, EC 1.1.1.86). Catalysed by ketol-acid reductoisomerase: X970_21930.
(3) 3-Hydroxy-3-methyl-2-oxobutanoic acid => (R)-2,3-Dihydroxy-3-methylbutanoate. (R)-2,3-Dihydroxy-3-methylbutanoate + NADP+ <=> 3-Hydroxy-3-methyl-2-oxobutanoic acid + NADPH + H+ (R04440, EC 1.1.1.86). Catalysed by ketol-acid reductoisomerase: X970_21930.
- Alternative to steps 2-3: (S)-2-Acetolactate => (R)-2,3-Dihydroxy-3-methylbutanoate. (R)-2,3-Dihydroxy-3-methylbutanoate + NADP+ <=> (S)-2-Acetolactate + NADPH + H+ (R04439, EC 1.1.1.86). Catalysed by ketol-acid reductoisomerase: X970_21930.
(4) (R)-2,3-Dihydroxy-3-methylbutanoate <=> 3-Methyl-2-oxobutanoic acid. (R)-2,3-Dihydroxy-3-methylbutanoate <=> 3-Methyl-2-oxobutanoic acid + H2O (R04441, EC 4.2.1.9). Catalysed by dihydroxy-acid dehydratase: X970_24200.

The pathway described above: Metabolic pathways - Pseudomonas monteilii SB3101
KEGG pathway pmot01100
Class: Pathway map
